ethylmalonyl-CoA pathway in an organism or community that the file does not name
Subsystem of GCA_000828055.2 (dienerlab/2026_strain_course), a genome-scale metabolic model of an organism or community that the file does not name. It holds 34 reactions and 19 genes.

1. Succinyl-CoA:acetyl-CoA C-acyltransferase (rxn00598_c0), EC 2.3.1.16, 2.3.1.9
   CoA + 3-Oxoadipyl-CoA -> Acetyl-CoA + Succinyl-CoA  (cytosol)
   Genes: CP010523_2_1381 or CP010523_2_2150 or CP010523_2_2710 or CP010523_2_2763 or CP010523_2_2782 or CP010523_2_4885 or CP010523_2_843

2. Acetyl-CoA:acetyl-CoA C-acetyltransferase (rxn00178_c0), EC 2.3.1.16, 2.3.1.9
   2 Acetyl-CoA <-> CoA + Acetoacetyl-CoA  (cytosol)
   Genes: CP010523_2_1381 or CP010523_2_2150 or CP010523_2_2710 or CP010523_2_2763 or CP010523_2_2782 or CP010523_2_4885 or CP010523_2_843

3. (R)-3-Hydroxybutanoyl-CoA:NADP+ oxidoreductase (rxn01453_c0), EC 1.1.1.36
   H+ + NADPH + Acetoacetyl-CoA -> NADP + (R)-3-Hydroxybutanoyl-CoA  (cytosol)
   Genes: CP010523_2_1382 or CP010523_2_2845 or CP010523_2_3099 or CP010523_2_3106 or CP010523_2_4884 or CP010523_2_771

4. (3R)-3-Hydroxybutanoyl-CoA hydro-lyase (rxn02168_c0), EC 4.2.1.55
   (R)-3-Hydroxybutanoyl-CoA <-> H2O + Crotonyl-CoA  (cytosol)
   Genes: CP010523_2_2792

5. (S)-3-Hydroxybutanoyl-CoA hydro-lyase (rxn02167_c0), EC 4.2.1.55
   (S)-3-Hydroxybutyryl-CoA <-> H2O + Crotonyl-CoA  (cytosol)
   Genes: CP010523_2_2792

6. rxn03874 (rxn03874_c0), EC 4.2.1.55
   H2O + H+ + Crotonyl-CoA <-> 3-Hydroxybutanoyl-CoA  (cytosol)
   Genes: CP010523_2_2792

7. 3-Hydroxybutyryl-CoA-hydratase (rxn13420_c0), EC 4.2.1.55
   H2O + H+ + Crotonyl-CoA <-> 3-Hydroxybutyryl-CoA  (cytosol)
   Genes: CP010523_2_2785 or CP010523_2_2786 or CP010523_2_2792

8. (S)-3-Hydroxybutanoyl-CoA:NADP+ oxidoreductase (rxn03861_c0), EC 1.1.1.36
   2 H+ + NADPH + Acetoacetyl-CoA -> NADP + 3-Hydroxybutanoyl-CoA  (cytosol)
   Genes: CP010523_2_1382 or CP010523_2_2784 or CP010523_2_2845 or CP010523_2_3099 or CP010523_2_3106 or CP010523_2_4884 or CP010523_2_771

9. 3_Hydroxybutyryl_CoA_reductase (rxn11381_c0), EC 1.1.1.36
   NAD + M_3_Hydroxybutyryl_CoA <-> 2 H+ + NADH + Acetoacetyl-CoA  (cytosol)
   Genes: CP010523_2_1382 or CP010523_2_2845 or CP010523_2_3099 or CP010523_2_3106 or CP010523_2_4884 or CP010523_2_771

10. acetyl-CoA:propanoyl-CoA 2-C-acetyltransferase (rxn00676_c0), EC 2.3.1.16, 2.3.1.9
   Acetyl-CoA + Propionyl-CoA <-> CoA + 2-Methylacetoacetyl-CoA  (cytosol)
   Genes: CP010523_2_1381 or CP010523_2_2150 or CP010523_2_2710 or CP010523_2_2763 or CP010523_2_2782 or CP010523_2_4885 or CP010523_2_843

11. butanoyl-CoA:acetyl-CoA C-butanoyltransferase (rxn00874_c0), EC 2.3.1.16, 2.3.1.9
   Acetyl-CoA + Butyryl-CoA <-> CoA + 3-Oxohexanoyl-CoA  (cytosol)
   Genes: CP010523_2_1381 or CP010523_2_2150 or CP010523_2_2710 or CP010523_2_2763 or CP010523_2_2782 or CP010523_2_4885 or CP010523_2_843

12. (3R)-3-Hydroxyacyl-CoA:NADP+ oxidoreductase (rxn12770_c0), EC 1.1.1.36
   H+ + NADPH + 3-Oxohexanoyl-CoA <-> NADP + (R)-Hydroxyhexanoyl-CoA  (cytosol)
   Genes: CP010523_2_1382 or CP010523_2_2845 or CP010523_2_3099 or CP010523_2_3106 or CP010523_2_4884 or CP010523_2_771

13. Octanoyl-CoA:acetyl-CoA C-acyltransferase (rxn02680_c0), EC 2.3.1.16, 2.3.1.9
   Acetyl-CoA + Octanoyl-CoA <-> CoA + 3-Oxodecanoyl-CoA  (cytosol)
   Genes: CP010523_2_1381 or CP010523_2_2150 or CP010523_2_2710 or CP010523_2_2763 or CP010523_2_2782 or CP010523_2_4885 or CP010523_2_843

14. (3R)-3-Hydroxyacyl-CoA:NADP+ oxidoreductase (rxn12767_c0), EC 1.1.1.36
   H+ + NADPH + 3-Oxodecanoyl-CoA <-> NADP + (R)-Hydroxydecanoyl-CoA  (cytosol)
   Genes: CP010523_2_1382 or CP010523_2_2845 or CP010523_2_3099 or CP010523_2_3106 or CP010523_2_4884 or CP010523_2_771

15. myristoyl-CoA:acetylCoA C-myristoyltransferase (rxn02804_c0), EC 2.3.1.16, 2.3.1.9
   Acetyl-CoA + Myristoyl-CoA <-> CoA + 3-Oxopalmitoyl-CoA  (cytosol)
   Genes: CP010523_2_1381 or CP010523_2_2150 or CP010523_2_2710 or CP010523_2_2763 or CP010523_2_2782 or CP010523_2_4885 or CP010523_2_843

16. Decanoyl-CoA:acetyl-CoA C-acyltransferase (rxn03243_c0), EC 2.3.1.16, 2.3.1.9
   Acetyl-CoA + Decanoyl-CoA <-> CoA + 3-Oxododecanoyl-CoA  (cytosol)
   Genes: CP010523_2_1381 or CP010523_2_2150 or CP010523_2_2710 or CP010523_2_2763 or CP010523_2_2782 or CP010523_2_4885 or CP010523_2_843

17. (R)-Hydroxyacyl-CoA:NADP oxidoreductase (rxn12768_c0), EC 1.1.1.36
   H+ + NADPH + 3-Oxododecanoyl-CoA <-> NADP + (R)-3-Hydroxydodecanoyl-CoA  (cytosol)
   Genes: CP010523_2_1382 or CP010523_2_2845 or CP010523_2_3099 or CP010523_2_3106 or CP010523_2_4884 or CP010523_2_771

18. Hexanoyl-CoA:acetyl-CoA C-acyltransferase (rxn03248_c0), EC 2.3.1.16, 2.3.1.9
   Acetyl-CoA + Hexanoyl-CoA <-> CoA + 3-Oxooctanoyl-CoA  (cytosol)
   Genes: CP010523_2_1381 or CP010523_2_2150 or CP010523_2_2710 or CP010523_2_2763 or CP010523_2_2782 or CP010523_2_4885 or CP010523_2_843

19. (3R)-3-Hydroxyacyl-CoA:NADP+ oxidoreductase (rxn12771_c0), EC 1.1.1.36
   H+ + NADPH + 3-Oxooctanoyl-CoA <-> NADP + (R)-Hydroxyoctanoyl-CoA  (cytosol)
   Genes: CP010523_2_1382 or CP010523_2_2845 or CP010523_2_3099 or CP010523_2_3106 or CP010523_2_4884 or CP010523_2_771

20. rxn03796 (rxn03796_c0), EC 2.3.1.16, 2.3.1.9
   CoA + Benzoyl acetyl-CoA <-> H+ + Acetyl-CoA + Benzoyl-CoA  (cytosol)
   Genes: CP010523_2_1381 or CP010523_2_2150 or CP010523_2_2710 or CP010523_2_2763 or CP010523_2_2782 or CP010523_2_4885 or CP010523_2_843

21. Acyl-CoA:acetyl-CoA C-acyltransferase (rxn05831_c0), EC 2.3.1.16, 2.3.1.9
   Acetyl-CoA + Acyl-CoA <-> CoA + 3-Oxoacyl-CoA  (cytosol)
   Genes: CP010523_2_1381 or CP010523_2_2150 or CP010523_2_2710 or CP010523_2_2763 or CP010523_2_2782 or CP010523_2_4885 or CP010523_2_843

22. (3R)-3-Hydroxyacyl-CoA:NADP+ oxidoreductase (rxn06038_c0), EC 1.1.1.36
   NADP + (R)-3-Hydroxyacyl-CoA <-> H+ + NADPH + 3-Oxoacyl-CoA  (cytosol)
   Genes: CP010523_2_1382 or CP010523_2_2845 or CP010523_2_3099 or CP010523_2_3106 or CP010523_2_4884

23. Lauroyl-CoA:acetyl-CoA C-acyltransferase (rxn06510_c0), EC 2.3.1.16, 2.3.1.9
   Acetyl-CoA + Lauroyl-CoA <-> CoA + 3-Oxotetradecanoyl-CoA  (cytosol)
   Genes: CP010523_2_1381 or CP010523_2_2150 or CP010523_2_2710 or CP010523_2_2763 or CP010523_2_2782 or CP010523_2_4885 or CP010523_2_843

24. (3R)-3-Hydroxyacyl-CoA:NADP+ oxidoreductase (rxn12769_c0), EC 1.1.1.36
   H+ + NADPH + 3-Oxotetradecanoyl-CoA <-> NADP + (R)-3-hydroxytetradecanoyl-coa  (cytosol)
   Genes: CP010523_2_1382 or CP010523_2_2845 or CP010523_2_3099 or CP010523_2_3106 or CP010523_2_4884 or CP010523_2_771

25. rxn07681 (rxn07681_c0), EC 2.3.1.16, 2.3.1.9
   Acetyl-CoA + OPC6-CoA <-> CoA + 3-Oxo-OPC8-CoA  (cytosol)
   Genes: CP010523_2_1381 or CP010523_2_2150 or CP010523_2_2710 or CP010523_2_2763 or CP010523_2_2782 or CP010523_2_4885 or CP010523_2_843

26. rxn07685 (rxn07685_c0), EC 2.3.1.16, 2.3.1.9
   Acetyl-CoA + OPC4-CoA <-> CoA + 3-Oxo-OPC6-CoA  (cytosol)
   Genes: CP010523_2_1381 or CP010523_2_2150 or CP010523_2_2710 or CP010523_2_2763 or CP010523_2_2782 or CP010523_2_4885 or CP010523_2_843

27. rxn07689 (rxn07689_c0), EC 2.3.1.16, 2.3.1.9
   Acetyl-CoA + (+)-7-Isojasmonic acid CoA <-> CoA + 3-Oxo-OPC4-CoA  (cytosol)
   Genes: CP010523_2_1381 or CP010523_2_2150 or CP010523_2_2710 or CP010523_2_2763 or CP010523_2_2782 or CP010523_2_4885 or CP010523_2_843

28. rxn07727 (rxn07727_c0), EC 2.3.1.16, 2.3.1.9
   Acetyl-CoA + (4Z,7Z,10Z,13Z,16Z,19Z)-Docosahexaenoyl-CoA <-> CoA + (6Z,9Z,12Z,15Z,18Z,21Z)-3-Oxotetracosahexa-6,9,12,15,18,21-enoyl-CoA  (cytosol)
   Genes: CP010523_2_1381 or CP010523_2_2150 or CP010523_2_2710 or CP010523_2_2763 or CP010523_2_2782 or CP010523_2_4885 or CP010523_2_843

29. rxn07743 (rxn07743_c0), EC 2.3.1.16, 2.3.1.9
   Acetyl-CoA + (4Z,7Z,10Z,13Z,16Z)-Docosapentaenoyl-CoA <-> CoA + (6Z,9Z,12Z,15Z,18Z)-3-Oxotetracosapenta-6,9,12,15,18-enoyl-CoA  (cytosol)
   Genes: CP010523_2_1381 or CP010523_2_2150 or CP010523_2_2710 or CP010523_2_2763 or CP010523_2_2782 or CP010523_2_4885 or CP010523_2_843

30. 7-methyl-3-oxo-6-octenoyl-CoA:acetyl-CoA C-acyltransferase (rxn07880_c0), EC 2.3.1.16, 2.3.1.9
   CoA + 7-Methyl-3-oxo-6-octenoyl-CoA <-> Acetyl-CoA + 5-Methylhex-4-enoyl-CoA  (cytosol)
   Genes: CP010523_2_1381 or CP010523_2_2150 or CP010523_2_2710 or CP010523_2_2763 or CP010523_2_2782 or CP010523_2_4885 or CP010523_2_843

31. 3-methylcrotonyl-CoA:acetyl-CoA C-acyltransferase (rxn07884_c0), EC 2.3.1.16, 2.3.1.9
   CoA + 5-Methyl-3-oxo-4-hexenoyl-CoA <-> H+ + Acetyl-CoA + Dimethylacryloyl-CoA  (cytosol)
   Genes: CP010523_2_1381 or CP010523_2_2150 or CP010523_2_2710 or CP010523_2_2763 or CP010523_2_2782 or CP010523_2_4885 or CP010523_2_843

32. (S)-Malate:CoA ligase (ADP-forming) (rxn00934_c0), EC 6.2.1.9
   ATP + CoA + L-Malate -> Phosphate + ADP + Malyl-CoA  (cytosol)
   Genes: CP010523_2_3633 and CP010523_2_3634

33. acetyl-CoA C-acyltransferase, putative / 3-ketoacyl-CoA thiolase, putative (rxn03288_c0), EC 2.3.1.16, 2.3.1.9
   CoA + 3alpha,7alpha-Dihydroxy-5beta-24-oxocholestanoyl-CoA -> Propionyl-CoA + Chenodeoxyglycocholoyl-CoA  (cytosol)
   Genes: CP010523_2_1381 or CP010523_2_2150 or CP010523_2_2710 or CP010523_2_2763 or CP010523_2_2782 or CP010523_2_4885 or CP010523_2_843

34. 3-ketoacyl-CoA thiolase (rxn08767_c0), EC 2.3.1.16, 2.3.1.9
   CoA + 3-Oxostearoyl-CoA -> H+ + Acetyl-CoA + Palmitoyl-CoA  (cytosol)
   Genes: CP010523_2_1381 or CP010523_2_2150 or CP010523_2_2710 or CP010523_2_2763 or CP010523_2_2782 or CP010523_2_4885 or CP010523_2_843

Genes: CP010523_2_1381, CP010523_2_2150, CP010523_2_2710, CP010523_2_2763, CP010523_2_2782, CP010523_2_4885, CP010523_2_843, CP010523_2_3633, CP010523_2_3634, CP010523_2_1382, CP010523_2_2845, CP010523_2_3099, CP010523_2_3106, CP010523_2_4884, CP010523_2_771, CP010523_2_2792, CP010523_2_2784, CP010523_2_2785, CP010523_2_2786